A KEGG organism pathway
Organism: Sediminicurvatus halobius (Prokaryotes > Bacteria > other Gammaproteobacteria > Sediminicurvatus)
Genes are placed on KEGG's reference pathway by orthology. The organism may not use every step.

[Reaction sequence 1]
(1) D-Fructose 6-phosphate => D-Glucosamine 6-phosphate. L-Glutamine + D-Fructose 6-phosphate <=> L-Glutamate + D-Glucosamine 6-phosphate (R00768, EC 2.6.1.16). Catalysed by glutamine---fructose-6-phosphate transaminase (isomerizing): glmS (LMH63_19270).
(2) D-Glucosamine 6-phosphate => alpha-D-Glucosamine 1-phosphate. alpha-D-Glucosamine 1-phosphate <=> D-Glucosamine 6-phosphate (R02060, EC 5.4.2.10). Catalysed by phosphoglucosamine mutase: glmM (LMH63_12975).
(3) alpha-D-Glucosamine 1-phosphate => N-Acetyl-alpha-D-glucosamine 1-phosphate. Acetyl-CoA + alpha-D-Glucosamine 1-phosphate <=> CoA + N-Acetyl-alpha-D-glucosamine 1-phosphate (R05332, EC 2.3.1.157). Catalysed by bifunctional UDP-N-acetylglucosamine pyrophosphorylase / glucosamine-1-phosphate N-acetyltransferase: glmU (LMH63_19275).
(4) N-Acetyl-alpha-D-glucosamine 1-phosphate => UDP-N-acetyl-alpha-D-glucosamine. UTP + N-Acetyl-alpha-D-glucosamine 1-phosphate <=> Diphosphate + UDP-N-acetyl-alpha-D-glucosamine (R00416, EC 2.7.7.23). Catalysed by bifunctional UDP-N-acetylglucosamine pyrophosphorylase / glucosamine-1-phosphate N-acetyltransferase: glmU.
(5) UDP-N-acetyl-alpha-D-glucosamine => UDP-N-acetyl-3-(1-carboxyvinyl)-D-glucosamine. Phosphoenolpyruvate + UDP-N-acetyl-alpha-D-glucosamine <=> UDP-N-acetyl-3-(1-carboxyvinyl)-D-glucosamine + Orthophosphate (R00660, EC 2.5.1.7). Catalysed by UDP-N-acetylglucosamine 1-carboxyvinyltransferase: murA (LMH63_04185).
(6) UDP-N-acetyl-3-(1-carboxyvinyl)-D-glucosamine => UDP-N-acetylmuramate. UDP-N-acetylmuramate + NAD+ <=> UDP-N-acetyl-3-(1-carboxyvinyl)-D-glucosamine + NADH + H+ (R03191, EC 1.3.1.98). Catalysed by UDP-N-acetylmuramate dehydrogenase: murB (LMH63_04315). Alternatively: UDP-N-acetylmuramate + NADP+ <=> UDP-N-acetyl-3-(1-carboxyvinyl)-D-glucosamine + NADPH + H+ (R03192, EC 1.3.1.98). Catalysed by UDP-N-acetylmuramate dehydrogenase: murB.

[Reaction sequence 2]
(1) D-Ribulose 5-phosphate => D-Arabinose 5-phosphate. D-Arabinose 5-phosphate <=> D-Ribulose 5-phosphate (R01530, EC 5.3.1.13). Catalysed by arabinose-5-phosphate isomerase: LMH63_04145.
(2) D-Arabinose 5-phosphate => 3-Deoxy-D-manno-octulosonate 8-phosphate. 3-Deoxy-D-manno-octulosonate 8-phosphate + Orthophosphate <=> Phosphoenolpyruvate + D-Arabinose 5-phosphate + H2O (R03254, EC 2.5.1.55). Catalysed by 2-dehydro-3-deoxyphosphooctonate aldolase (KDO 8-P synthase): kdsA (LMH63_10195).
(3) 3-Deoxy-D-manno-octulosonate 8-phosphate => 3-Deoxy-D-manno-octulosonate. 3-Deoxy-D-manno-octulosonate 8-phosphate + H2O <=> 3-Deoxy-D-manno-octulosonate + Orthophosphate (R03350, EC 3.1.3.45). Catalysed by 3-deoxy-D-manno-octulosonate 8-phosphate phosphatase (KDO 8-P phosphatase): LMH63_04140.
(4) 3-Deoxy-D-manno-octulosonate => CMP-3-deoxy-D-manno-octulosonate. CTP + 3-Deoxy-D-manno-octulosonate <=> Diphosphate + CMP-3-deoxy-D-manno-octulosonate (R03351, EC 2.7.7.38). Catalysed by 3-deoxy-manno-octulosonate cytidylyltransferase (CMP-KDO synthetase): kdsB (LMH63_12120).

[Reaction sequence 3]
(1) D-Glucose 1-phosphate => dTDP-glucose. dTTP + D-Glucose 1-phosphate <=> Diphosphate + dTDP-glucose (R02328, EC 2.7.7.24). Catalysed by glucose-1-phosphate thymidylyltransferase: rfbA (LMH63_15045).
(2) dTDP-glucose => dTDP-4-oxo-6-deoxy-D-glucose. dTDP-glucose <=> dTDP-4-oxo-6-deoxy-D-glucose + H2O (R06513, EC 4.2.1.46). Catalysed by dTDP-glucose 4,6-dehydratase: rfbB (LMH63_15030).
(3) dTDP-4-oxo-6-deoxy-D-glucose <=> dTDP-4-dehydro-beta-L-rhamnose (R06514, EC 5.1.3.13). Catalysed by dTDP-4-dehydrorhamnose 3,5-epimerase: rfbC (LMH63_15035).
(4) dTDP-4-dehydro-beta-L-rhamnose => dTDP-L-rhamnose. dTDP-L-rhamnose + NADP+ <=> dTDP-4-dehydro-beta-L-rhamnose + NADPH + H+ (R02777, EC 1.1.1.133). Catalysed by dTDP-4-dehydrorhamnose reductase: rfbD (LMH63_15040).

[Reaction sequence 4]
(1) 1,6-Anhydro-N-acetyl-beta-muramate => N-Acetylmuramic acid 6-phosphate. ATP + 1,6-Anhydro-N-acetyl-beta-muramate + H2O <=> ADP + N-Acetylmuramic acid 6-phosphate (R12755, EC 2.7.1.170). Catalysed by anhydro-N-acetylmuramic acid kinase: LMH63_15920.
(2) N-Acetylmuramic acid 6-phosphate => N-Acetylmuramate. N-Acetylmuramic acid 6-phosphate + H2O <=> N-Acetylmuramate + Orthophosphate (R11785, EC 3.1.3.105). Catalysed by N-acetyl-D-muramate 6-phosphate phosphatase: LMH63_08375.
(3) N-Acetylmuramate => N-Acetylmuramic acid alpha-1-phosphate. N-Acetylmuramate + ATP <=> N-Acetylmuramic acid alpha-1-phosphate + ADP (R11024, EC 2.7.1.221). Catalysed by N-acetylmuramate 1-kinase: LMH63_03890.
(4) N-Acetylmuramic acid alpha-1-phosphate => UDP-N-acetylmuramate. N-Acetylmuramic acid alpha-1-phosphate + UTP <=> UDP-N-acetylmuramate + Diphosphate (R11025, EC 2.7.7.99). Catalysed by N-acetyl-alpha-D-muramate 1-phosphate uridylyltransferase: LMH63_03895.

[Reaction sequence 5]
(1) alpha-D-Glucose => alpha-D-Glucose 6-phosphate. ATP + alpha-D-Glucose <=> ADP + alpha-D-Glucose 6-phosphate (R01786, EC 2.7.1.2). Catalysed by glucokinase: glk (LMH63_05050).
(2) alpha-D-Glucose 6-phosphate => D-Glucose 1-phosphate. D-Glucose 1-phosphate <=> alpha-D-Glucose 6-phosphate (R00959, EC 5.4.2.2). Catalysed by phosphomannomutase / phosphoglucomutase: LMH63_16725.
(3) D-Glucose 1-phosphate => UDP-glucose. UTP + D-Glucose 1-phosphate <=> Diphosphate + UDP-glucose (R00289, EC 2.7.7.9). Catalysed by UTP--glucose-1-phosphate uridylyltransferase: galU (LMH63_08470).

[Reaction sequence 6]
(1) D-Fructose 6-phosphate <=> D-Mannose 6-phosphate. D-Mannose 6-phosphate <=> D-Fructose 6-phosphate (R00772, EC 5.3.1.8). Catalysed by mannose-1-phosphate guanylyltransferase / mannose-6-phosphate isomerase: LMH63_03750.
(2) D-Mannose 6-phosphate <=> D-Mannose 1-phosphate (R01818, EC 5.4.2.8). Catalysed by phosphomannomutase / phosphoglucomutase: LMH63_16725.
(3) D-Mannose 1-phosphate => GDP-mannose. GTP + D-Mannose 1-phosphate <=> Diphosphate + GDP-mannose (R00885, EC 2.7.7.13). Catalysed by mannose-1-phosphate guanylyltransferase / mannose-6-phosphate isomerase: LMH63_03750.

[Reaction sequence 7]
(1) GDP-mannose => GDP-4-dehydro-6-deoxy-D-mannose. GDP-mannose <=> GDP-4-dehydro-6-deoxy-D-mannose + H2O (R00888, EC 4.2.1.47). Catalysed by GDPmannose 4,6-dehydratase: gmd (LMH63_16200).
(2) GDP-4-dehydro-6-deoxy-D-mannose => GDP-L-fucose. GDP-L-fucose + NADP+ <=> GDP-4-dehydro-6-deoxy-D-mannose + NADPH + H+ (R05692, EC 1.1.1.271). Catalysed by GDP-L-fucose synthase: LMH63_16195.

[Reaction sequence 8]
(1) UDP-glucose => UDP-glucuronate. UDP-glucose + H2O + 2 NAD+ <=> UDP-glucuronate + 2 NADH + 2 H+ (R00286, EC 1.1.1.22). Catalysed by UDPglucose 6-dehydrogenase: LMH63_03745.
(2) UDP-glucuronate <=> UDP-D-galacturonate (R01385, EC 5.1.3.6). Catalysed by UDP-glucuronate 4-epimerase: LMH63_16255.

[Reaction sequence 9 (genes listed for only part of it)]
(1) Sedoheptulose 7-phosphate <=> D-glycero-beta-D-manno-Heptose 7-phosphate (R05645, EC 5.3.1.28). Catalysed by D-sedoheptulose 7-phosphate isomerase: LMH63_04235.
(2) D-glycero-beta-D-manno-Heptose 7-phosphate => D-glycero-beta-D-manno-Heptose 1,7-bisphosphate. ATP + D-glycero-beta-D-manno-Heptose 7-phosphate <=> ADP + D-glycero-beta-D-manno-Heptose 1,7-bisphosphate (R05646, EC 2.7.1.167). Catalysed by D-beta-D-heptose 7-phosphate kinase / D-beta-D-heptose 1-phosphate adenosyltransferase: hldE (LMH63_00990).
(3) D-glycero-beta-D-manno-Heptose 1,7-bisphosphate => D-glycero-beta-D-manno-Heptose 1-phosphate. D-glycero-beta-D-manno-Heptose 1,7-bisphosphate + H2O <=> D-glycero-beta-D-manno-Heptose 1-phosphate + Orthophosphate (R05647, EC 3.1.3.82). Catalysed by D-glycero-D-manno-heptose 1,7-bisphosphate phosphatase: gmhB (LMH63_00030).
(4) D-glycero-beta-D-manno-Heptose 1-phosphate => ADP-D-glycero-beta-D-manno-heptose. ATP + D-glycero-beta-D-manno-Heptose 1-phosphate <=> Diphosphate + ADP-D-glycero-beta-D-manno-heptose (R05644, EC 2.7.7.70). Catalysed by D-beta-D-heptose 7-phosphate kinase / D-beta-D-heptose 1-phosphate adenosyltransferase: hldE.
(5) ADP-D-glycero-beta-D-manno-heptose => ADP-L-glycero-beta-D-manno-heptose. Reaction R05176. No gene is listed for this step.

[Reaction sequence 10 (genes listed for only part of it)]
(1) Sedoheptulose 7-phosphate <=> D-glycero-alpha-D-manno-Heptose 7-phosphate (R09769, EC 5.3.1.28). Catalysed by D-sedoheptulose 7-phosphate isomerase: LMH63_04235.
(2) D-glycero-alpha-D-manno-Heptose 7-phosphate => D-glycero-alpha-D-manno-Heptose 1,7-bisphosphate. Reaction R09770. No gene is listed for this step.
(3) D-glycero-alpha-D-manno-Heptose 1,7-bisphosphate => D-glycero-alpha-D-manno-Heptose 1-phosphate. D-glycero-alpha-D-manno-Heptose 1,7-bisphosphate + H2O <=> D-glycero-alpha-D-manno-Heptose 1-phosphate + Orthophosphate (R09771, EC 3.1.3.83). Catalysed by D-glycero-D-manno-heptose 1,7-bisphosphate phosphatase: gmhB.
(4) D-glycero-alpha-D-manno-Heptose 1-phosphate => GDP-D-glycero-alpha-D-manno-heptose. Reaction R09772. No gene is listed for this step.

[Reaction sequence 11 (genes listed for only part of it)]
(1) UDP-N-acetyl-alpha-D-glucosamine => UDP-N-acetyl-2-amino-2-deoxy-D-glucuronate. UDP-N-acetyl-alpha-D-glucosamine + 2 NAD+ + H2O <=> UDP-N-acetyl-2-amino-2-deoxy-D-glucuronate + 2 NADH + 2 H+ (R00421, EC 1.1.1.136). Catalysed by UDP-N-acetyl-D-glucosamine/UDP-N-acetyl-D-galactosamine dehydrogenase: LMH63_16280.
(2) UDP-N-acetyl-2-amino-2-deoxy-D-glucuronate <=> UDP-N-acetyl-D-galactosaminuronic acid. Reaction R08706. No gene is listed for this step.
(3) From the substrate of step 1: UDP-N-acetyl-alpha-D-glucosamine <=> UDP-N-acetyl-D-galactosamine. Reaction R00418. No gene is listed for this step.
(4) UDP-N-acetyl-D-galactosamine => UDP-N-acetyl-D-galactosaminuronic acid. UDP-N-acetyl-D-galactosamine + 2 NAD+ + H2O <=> UDP-N-acetyl-D-galactosaminuronic acid + 2 NADH + 2 H+ (R06894, EC 1.1.1.-). Catalysed by UDP-N-acetyl-D-glucosamine/UDP-N-acetyl-D-galactosamine dehydrogenase: LMH63_16280.

[Further reactions]
* CDP-4-dehydro-6-deoxy-D-glucose => CDP-4-dehydro-3,6-dideoxy-D-glucose. CDP-4-dehydro-3,6-dideoxy-D-glucose + NAD+ + H2O <=> CDP-4-dehydro-6-deoxy-D-glucose + NADH + H+ (R03391, EC 1.17.1.1). Catalysed by CDP-4-dehydro-6-deoxyglucose reductase, E3: LMH63_01255.
* CDP-4-dehydro-6-deoxy-D-glucose => CDP-4-dehydro-3,6-dideoxy-D-glucose. CDP-4-dehydro-3,6-dideoxy-D-glucose + NADP+ + H2O <=> CDP-4-dehydro-6-deoxy-D-glucose + NADPH + H+ (R03392, EC 1.17.1.1). Catalysed by CDP-4-dehydro-6-deoxyglucose reductase, E3: LMH63_01255.
* UDP-N-acetyl-alpha-D-glucosamine <=> UDP-N-acetyl-D-mannosamine (R00420, EC 5.1.3.14). Catalysed by UDP-N-acetylglucosamine 2-epimerase (non-hydrolysing): LMH63_15620.
* UDP-glucose <=> UDP-alpha-D-galactose (R00291, EC 5.1.3.2). Catalysed by UDP-glucose 4-epimerase: galE (LMH63_03740).
* D-Glucose 1-phosphate => ADP-glucose. ATP + D-Glucose 1-phosphate <=> Diphosphate + ADP-glucose (R00948, EC 2.7.7.27). Catalysed by glucose-1-phosphate adenylyltransferase: glgC (LMH63_13180).
* alpha-D-Glucose 6-phosphate <=> D-Fructose 6-phosphate (R13199, EC 5.3.1.9). Catalysed by glucose-6-phosphate isomerase: pgi (LMH63_13915).
* N-Acetyl-D-glucosamine => N-Acetyl-alpha-D-glucosamine 1-phosphate. N-Acetyl-D-glucosamine + ATP <=> N-Acetyl-alpha-D-glucosamine 1-phosphate + ADP (R08968, EC 2.7.1.162, 2.7.1.-). Catalysed by N-acetylmuramate 1-kinase: LMH63_03890.
* D-Fructose => D-Fructose 6-phosphate. ATP + D-Fructose <=> ADP + D-Fructose 6-phosphate (R00760, EC 2.7.1.4). Catalysed by fructokinase: LMH63_17885.

The pathway described above: Biosynthesis of nucleotide sugars - Sediminicurvatus halobius
KEGG pathway shai01250
Class: Pathway map

[Modules complete in this genome]
* CMP-KDO biosynthesis, ribulose-5P => CMP-KDO (M00063)
* UDP-Glc biosynthesis, Glc => UDP-Glc (M00549)
* dTDP-L-Rha biosynthesis, Glc-1P => dTDP-L-Rha (M00793)
* UDP-GlcNAc biosynthesis, prokaryotes, Fru-6P => UDP-GlcNAc (M00909)
* UDP-MurNAc biosynthesis, Fru-6P => UDP-MurNAc (M00995)
* GDP-L-Fuc biosynthesis, GDP-Man => GDP-L-Fuc (M01016)
* UDP-GlcA/GalA biosynthesis, UDP-Glc => UDP-GlcA => UDP-GalA (M00999)
* UDP-MurNAc biosynthesis, anhMurNAc => UDP-MurNAc (M00996)
* GDP-Man biosynthesis, Fru-6P => GDP-Man (M01000)
